Cardiolipin Biosynthesis CL(15:0/16:0/19:0/19:0) (SMP0204736)

Organism: Homo sapiens
Category: Metabolite Pathway / Metabolic

Summary
Cardiolipin (CL) is an important component of the inner mitochondrial membrane where it constitutes about 20% of the total lipid composition. It is essential for the optimal function of numerous enzymes that are involved in mitochondrial energy metabolism (Wikipedia). Cardiolipin biosynthesis occurs mainly in the mitochondria, but there also exists an alternative synthesis route for CDP-diacylglycerol that takes place in the endoplasmic reticulum. This second route may supplement this pathway. All membrane-localized enzymes are coloured dark green in the image. First, dihydroxyacetone phosphate (or glycerone phosphate) from glycolysis is used by the cytosolic enzyme glycerol-3-phosphate dehydrogenase [NAD(+)] to synthesize sn-glycerol 3-phosphate. Second, the mitochondrial outer membrane enzyme glycerol-3-phosphate acyltransferase esterifies an acyl-group to the sn-1 position of sn-glycerol 3-phosphate to form 1-acyl-sn-glycerol 3-phosphate (lysophosphatidic acid or LPA). Third, the enzyme 1-acyl-sn-glycerol-3-phosphate acyltransferase converts LPA into phosphatidic acid (PA or 1,2-diacyl-sn-glycerol 3-phosphate) by esterifying an acyl-group to the sn-2 position of the glycerol backbone. PA is then transferred to the inner mitochondrial membrane to continue cardiolipin synthesis. Fourth, magnesium-dependent phosphatidate cytidylyltransferase catalyzes the conversion of PA into CDP-diacylglycerol. Fifth, CDP-diacylglycerol--glycerol-3-phosphate 3-phosphatidyltransferase synthesizes phosphatidylglycerophosphate (PGP). Sixth, phosphatidylglycerophosphatase and protein-tyrosine phosphatase dephosphorylates PGP to form phosphatidylglycerol (PG). Last, cardiolipin synthase catalyzes the synthesis of cardiolipin by transferring a phosphatidyl group from a second CDP-diacylglycerol to PG. It requires a divalent metal cation cofactor.

Reactions among these elements
1. Dihydroxyacetone phosphate + NADH => Glycerol 3-phosphate + NAD; catalysed by Glycerol-3-phosphate dehydrogenase [NAD(+)], cytoplasmic (GPD1)
2. CDP-DG(15:0/16:0) + Glycerol 3-phosphate => PGP(15:0/16:0) + Cytidine monophosphate; catalysed by CDP-diacylglycerol--glycerol-3-phosphate 3-phosphatidyltransferase, mitochondrial
3. Pentadecanoyl-CoA + Glycerol 3-phosphate => Coenzyme A + LysoPA(15:0/0:0); catalysed by Glycerol-3-phosphate acyltransferase (GPAM), glycerol-3-phosphate acyltransferase

Proteins
Glycerol-3-phosphate dehydrogenase [NAD(+)], cytoplasmic (GPD1, P21695); 1-Acyl-sn-glycerol-3-phosphate acyltransferase epsilon (AGPAT5, Q9NUQ2); Phosphatidate cytidylyltransferase 2 (CDS2, O95674); CDP-diacylglycerol--glycerol-3-phosphate 3-phosphatidyltransferase, mitochondrial (PGS1, Q32NB8); Phosphatidylglycerophosphatase and protein-tyrosine phosphatase 1 (PTPMT1, Q8WUK0); Cardiolipin synthase (CRLS1, Q9UJA2); Glycerol-3-phosphate acyltransferase

Genes in the diagram
GPAM

Metabolites
CDP-DG(15:0/16:0); CDP-DG(19:0/19:0); Coenzyme A; Cytidine monophosphate; Cytidine triphosphate; Dihydroxyacetone phosphate; Glycerol 3-phosphate; Hydrogen Ion; LysoPA(15:0/0:0); NAD; NADH; PA(15:0/16:0); Pentadecanoyl-CoA; PG(16:0/16:0); PGP(15:0/16:0); Phosphate; Pyrophosphate; Water

References
PMID 16678169, PMID 21173190, PMID 22409430, PMID 16460752, PMID 24549054, PMID 7772607, PMID 14702039, PMID 17974005